KBase model GCF_000019785.1: Valine, leucine and isoleucine degradation
Organism: Leptothrix cholodnii SP-6
14 reactions and 30 genes.
The model file names no subsystems; reactions are grouped by the subsystem or pathway that their identifiers have in BiGG, VMH, KEGG or MetaCyc, so a group may be only a fragment of its pathway.

1. Propanoyl-CoA:carbon-dioxide ligase (ADP-forming) (rxn01355_c0), EC 6.4.1.3
   ATP + Propionyl-CoA + H2CO3 → ADP + Phosphate + H+ + D-methylmalonyl-CoA  (cytosol)
   Genes: LCHO_RS13470 or LCHO_RS13475

2. Methylmalonyl-CoA epimerase (rxn01996_c0), EC 5.1.99.1
   L-methylmalonyl-CoA ⇌ D-methylmalonyl-CoA  (cytosol)
   Genes: LCHO_RS13465

3. (2S,3S)-3-hydroxy-2-methylbutanoyl-CoA:NAD+ oxidoreductase (rxn02933_c0), EC 1.1.1.178, 1.1.1.35
   NAD + 2-methyl-3-hydroxy-butyryl-CoA ⇌ NADH + H+ + 2-Methylacetoacetyl-CoA  (cytosol)
   Genes: LCHO_RS04225 and LCHO_RS12805 and LCHO_RS20085 and LCHO_RS04945

4. acetyl-CoA:propanoyl-CoA 2-C-acetyltransferase (rxn00676_c0), EC 2.3.1.16, 2.3.1.9
   Acetyl-CoA + Propionyl-CoA ⇌ CoA + 2-Methylacetoacetyl-CoA  (cytosol)
   Genes: LCHO_RS19180 and LCHO_RS20080 and LCHO_RS10455 and LCHO_RS00205 and LCHO_RS11830 and LCHO_RS20940

5. (S)-3-Hydroxy-3-methylglutaryl-CoA hydro-lyase (trans-3-methylglutaconyl-CoA-forming) (rxn01504_c0), EC 4.2.1.18
   HMG-CoA ⇌ H2O + 3-Methylglutaconyl-CoA  (cytosol)
   Genes: LCHO_RS05970 and LCHO_RS10615

6. 3-Methylcrotonoyl-CoA:carbon-dioxide ligase (ADP-forming) (rxn02889_c0), EC 6.4.1.4
   ATP + H2CO3 + Dimethylacryloyl-CoA ⇌ ADP + Phosphate + H+ + 3-Methylglutaconyl-CoA  (cytosol)
   Genes: LCHO_RS10610 or LCHO_RS10620

7. L-Isoleucine:2-oxoglutarate aminotransferase (rxn01575_c0), EC 2.6.1.42
   2-Oxoglutarate + L-Isoleucine ⇌ L-Glutamate + 3MOP  (cytosol)
   Genes: LCHO_RS06490

8. L-Valine:2-oxoglutarate aminotransferase (rxn00903_c0), EC 2.6.1.42, 2.6.1.6
   2-Oxoglutarate + L-Valine ⇌ L-Glutamate + 3-Methyl-2-oxobutanoate  (cytosol)
   Genes: LCHO_RS06490

9. L-Leucine:2-oxoglutarate aminotransferase (rxn00806_c0), EC 2.6.1.42, 2.6.1.6, 2.6.1.67
   2-Oxoglutarate + L-Leucine ⇌ L-Glutamate + 4MOP  (cytosol)
   Genes: LCHO_RS06490

10. (S)-3-Hydroxyisobutyryl-CoA hydro-lyase (rxn02949_c0), EC 4.2.1.17
   H2O + Methacrylyl-CoA ⇌ (S)-3-Hydroxyisobutyryl-CoA  (cytosol)
   Genes: LCHO_RS20085 and LCHO_RS10405 and LCHO_RS01325 and LCHO_RS04225 and LCHO_RS12250 and LCHO_RS12010 and LCHO_RS20075 and LCHO_RS04955

11. (2S,3S)-3-Hydroxy-2-methylbutanoyl-CoA hydro-liase (rxn02934_c0), EC 4.2.1.17
   2-methyl-3-hydroxy-butyryl-CoA ⇌ H2O + Tiglyl-CoA  (cytosol)
   Genes: LCHO_RS20085 and LCHO_RS10405 and LCHO_RS01325 and LCHO_RS04225 and LCHO_RS12250 and LCHO_RS12010 and LCHO_RS20075 and LCHO_RS04955

12. 3-Methylbutanoyl-CoA:(acceptor) 2,3-oxidoreductase (rxn02866_c0), EC 1.3.8.4, 1.3.99.10, 1.3.99.3
   FADH2 + Dimethylacryloyl-CoA → FAD + H+ + Isovaleryl-CoA  (cytosol)
   Genes: LCHO_RS10625 and LCHO_RS20950

13. L-Alanine:3-oxopropanoate aminotransferase (rxn02925_c0), EC 2.6.1.18
   L-Alanine + 3-Oxo-2-methylpropanoate ⇌ Pyruvate + L-3-Amino-isobutyrate  (cytosol)
   Genes: LCHO_RS08710 and LCHO_RS08690

14. (R)-Methylmalonyl-CoA CoA-carbonylmutase (rxn00602_c0), EC 5.4.99.2
   L-methylmalonyl-CoA ⇌ Succinyl-CoA  (cytosol)
   Genes: LCHO_RS19135 and LCHO_RS13490